# Integrated stress response (ISR) signaling pathway - Campylobacter coli RM4661
KEGG pathway ccy04156
Organism: Campylobacter coli RM4661 (Prokaryotes > Bacteria > Campylobacterota > Campylobacter)
The steps and any description are KEGG's general ones. This genome's genes are matched to them by orthology.
Class: Cellular Processes > Cell growth and death

## Genes
  dnaK (YSS_03475): molecular chaperone DnaK [K04043]
  groEL (YSS_06570): molecular chaperone GroEL [K04077; EC 5.6.1.7]
  YSS_02405: molecular chaperone HtpG [K04079]
